One subsystem of Oscillatoria-nigro-viridis (paromita98/RECONSTRUCTION-OF-GENOME-SCALE-METABOLIC-MODEL), a genome-scale metabolic model of an organism or community that the file does not name: 12 reactions.

1. ATP:2'-deoxy-5-hydroxymethylcytidine-5'-diphosphate phosphotransferase, EC 2.7.4.6
   ATP + 2'-Deoxy-5-hydroxymethylcytidine-5'-diphosphate <=> ADP + 2'-Deoxy-5-hydroxymethylcytidine-5'-triphosphate  (cytosol)

2. ATP:UDP phosphotransferase, EC 2.7.4.6
   ATP + UDP <=> ADP + UTP  (cytosol)

3. ATP:GDP phosphotransferase, EC 2.7.4.6
   ATP + GDP <=> ADP + GTP  (cytosol)

4. ATP:nucleoside-diphosphate phosphotransferase, EC 2.7.4.6
   ATP + NDP <=> ADP + NTP  (cytosol)

5. ATP:CDP phosphotransferase, EC 2.7.4.6
   ATP + CDP <=> ADP + CTP  (cytosol)

6. ATP:IDP phosphotransferase, EC 2.7.4.6
   ATP + IDP <=> ADP + ITP  (cytosol)

7. ATP:dADP phosphotransferase, EC 2.7.4.6
   ATP + dADP <=> ADP + dATP  (cytosol)

8. ATP:dGDP phosphotransferase, EC 2.7.4.6
   ATP + dGDP <=> ADP + dGTP  (cytosol)

9. ATP:dTDP phosphotransferase, EC 2.7.4.6
   ATP + dTDP <=> ADP + TTP  (cytosol)

10. ATP:dCDP phosphotransferase, EC 2.7.4.6
   ATP + dCDP <=> ADP + dCTP  (cytosol)

11. ATP:dUDP phosphotransferase, EC 2.7.4.6
   ATP + dUDP <=> ADP + dUTP  (cytosol)

12. ATP:dIDP phosphotransferase, EC 2.7.4.6
   ATP + dIDP <=> ADP + dITP  (cytosol)

Subsystem: guanosine deoxyribonucleotides de novo biosynthesis II